Aminoacyl-tRNA biosynthesis in an organism or community that the file does not name
Subsystem of Aspergillus_nidulans.ASM1142v1-M--35.009554676422326 (zoey-rw/soil_microbe_GEMs), a genome-scale metabolic model of an organism or community that the file does not name. It holds 19 reactions and 21 genes.
The model file names no subsystems; reactions are grouped by the subsystem or pathway that their identifiers have in BiGG, VMH, KEGG or MetaCyc, so a group may be only a fragment of its pathway.

- ATP(4-) + TRNA(Tyr) + L-tyrosine zwitterion => AMP(2-) + diphosphate(3-) + Tyr-tRNA(Tyr) in the cytosol. L-Tyrosine:tRNA(Tyr) ligase (AMP-forming) (6.1.1.1), encoded by CBF85411.
- ATP(4-) + L-methionine zwitterion + TRNA(Met) => AMP(2-) + Met-tRNA(Met) + diphosphate(3-) in the cytosol. L-Methionine:tRNAMet ligase (AMP-forming) (6.1.1.10), encoded by CBF87610.
- ATP(4-) + L-serine zwitterion + TRNA(Ser) => AMP(2-) + diphosphate(3-) + Ser-tRNA(Ser) in the cytosol. L-Serine:tRNA(Ser) ligase (AMP-forming) (6.1.1.11), encoded by CBF83395 or CBF77842.
- L-aspartate + ATP(4-) + TRNA(Asp) => AMP(2-) + Asp-tRNA(Asp) + diphosphate(3-) in the cytosol. L-Aspartate:tRNA(Asp) ligase (AMP-forming) (6.1.1.12|6.1.1.23), encoded by CBF89742.
- ATP(4-) + glycine zwitterion + TRNA(Gly) => AMP(2-) + Gly-tRNA(Gly) + diphosphate(3-) in the cytosol. glycine:tRNA(Gly) ligase (AMP-forming) (6.1.1.14), encoded by CBF77921.
- ATP(4-) + L-proline zwitterion + TRNA(Pro) => AMP(2-) + diphosphate(3-) + Pro-tRNA(Pro) in the cytosol. L-proline:tRNA(Pro) ligase (AMP-forming) (6.1.1.15), encoded by CBF86275.
- ATP(4-) + L-cysteine zwitterion + TRNA(Cys) => AMP(2-) + Cys-tRNA(Cys) + diphosphate(3-) in the cytosol. L-Cysteine:tRNA(Cys) ligase (AMP-forming) (6.1.1.16), encoded by CBF77996.
- ATP(4-) + L-glutamine zwitterion + TRNA(Gln) => AMP(2-) + Gln-tRNA(Gln) + diphosphate(3-) in the cytosol. L-Glutamine:tRNA(Gln) ligase (AMP-forming) (6.1.1.18), encoded by CBF82425.
- L-argininium + ATP(4-) + TRNA(Arg) => AMP(2-) + Arg-tRNA(Arg) + diphosphate(3-) in the cytosol. L-Arginine:tRNA(Arg) ligase (AMP-forming) (6.1.1.19), encoded by CBF69611.
- ATP(4-) + TRNA(Trp) + L-tryptophan zwitterion => AMP(2-) + diphosphate(3-) + Trp-tRNA(Trp) in the cytosol. L-Tryptophan -tRNA(Trp) ligase (AMP-forming) (6.1.1.2), encoded by CBF75186.
- ATP(4-) + L-phenylalanine zwitterion + TRNA(Phe) => AMP(2-) + Phe-tRNA(Phe) + diphosphate(3-) in the cytosol. L-Phenylalanine:tRNA(Ala) ligase (AMP-forming) (6.1.1.20), encoded by CBF74738.
- ATP(4-) + L-histidine zwitterion + TRNA(His) => AMP(2-) + His-tRNA(His) + diphosphate(3-) in the cytosol. L-Histidine:tRNA(His) ligase (AMP-forming) (6.1.1.21), encoded by CBF90310.
- L-asparagine zwitterion + ATP(4-) + TRNA(Asn) => AMP(2-) + Asn-tRNA(Asn) + diphosphate(3-) in the cytosol. L-Asparagine:tRNA(Asn) ligase (AMP-forming) (6.1.1.22), encoded by CBF83457 or CBF79459.
- ATP(4-) + L-threonine zwitterion + TRNA(Thr) => AMP(2-) + diphosphate(3-) + Thr-tRNA(Thr) in the cytosol. L-Threonine:tRNA(Thr) ligase (AMP-forming) (6.1.1.3), encoded by CBF81451.
- ATP(4-) + L-leucine zwitterion + TRNA(Leu) => AMP(2-) + Leu-tRNA(Leu) + diphosphate(3-) in the cytosol. L-Leucine:tRNA(Leu) ligase (AMP-forming) (6.1.1.4), encoded by CBF75578.
- ATP(4-) + L-isoleucine zwitterion + TRNA(Ile) => AMP(2-) + Ile-tRNA(Ile) + diphosphate(3-) in the cytosol. L-Isoleucine:tRNA(Ile) ligase (AMP-forming) (6.1.1.5), encoded by CBF88950.
- ATP(4-) + L-lysinium + TRNA(Lys) => AMP(2-) + Lys-tRNA(Lys) + diphosphate(3-) in the cytosol. L-lysine:tRNALys ligase (AMP-forming) (6.1.1.6), encoded by CBF85812.
- L-alanine zwitterion + ATP(4-) + TRNA(Ala) => Ala-tRNA(Ala) + AMP(2-) + diphosphate(3-) in the cytosol. L-Alanine:tRNA(Ala) ligase (AMP-forming) (6.1.1.7), encoded by CBF84773.
- ATP(4-) + TRNA(Val) + L-valine zwitterion => AMP(2-) + diphosphate(3-) + Val-tRNA(Val) in the cytosol. L-Valine:tRNAVal ligase (AMP-forming) (6.1.1.9), encoded by CBF84960.